Model Exported from COBRA Toolbox (Apolinario8/UC_projeto): Glycerolipid metabolism (part 2 of 4)
Organism: an organism or community that the file does not name
338 reactions and 33 genes.
The model file names no subsystems; reactions are grouped by the subsystem or pathway that their identifiers have in BiGG, VMH, KEGG or MetaCyc, so a group may be only a fragment of its pathway.

96. triacylglycerol acylhydrolase (16:0/18:1(9Z)/18:4(5Z,9Z,12Z,15Z)) (TAGAH1601819Z1845Z9Z12Z15Z)
   H2O + Triacylglycerol (16:0/18:1(9Z)/18:4(5Z,9Z,12Z,15Z)) -> 1,2-Diacyl-sn-glycerol (1-hexadecanoyl,2-(9Z)-octadecenoyl, 16:0/18:1(9Z)) + coniferonic acid (18:4(5Z,9Z,12Z,15Z))  (cytoplasm)
   Genes: COBRAProtein323 [maker_Scaffold_256-augustus-gene-0.43] or COBRAProtein324 [maker_Scaffold_327-snap-gene-0.105]

97. betaine lipid synthase (3-amino-3-carboxypropyltransferase) (16:0/18:1(9Z)) (ACPT1601819Z)
   1,2-Diacyl-sn-glycerol (1-hexadecanoyl,2-(9Z)-octadecenoyl, 16:0/18:1(9Z)) + S-Adenosyl-L-methionine -> 5-Methylthioadenosine + diacylglycerolhomoserine (16:0/18:1(9Z)) + H+  (cytoplasm)
   Genes: COBRAProtein301 [augustus_masked_Scaffold_79-abinit-gene-0.2]

98. betaine lipid synthase (trimethylase) (16:0/18:1(9Z)) (TM1601819Z)
   3 S-Adenosyl-L-methionine + diacylglycerolhomoserine (16:0/18:1(9Z)) -> 3 S-Adenosyl-L-homocysteine + diacylglyceryl-N,N,N-trimethylhomoserine (16:0/18:1(9Z)) + 3 H+  (cytoplasm)
   Genes: COBRAProtein301 [augustus_masked_Scaffold_79-abinit-gene-0.2]

99. oleate desaturase (16:0/18:2(9Z,12Z)) (DGTSDS1601829Z12Z)
   diacylglyceryl-N,N,N-trimethylhomoserine (16:0/18:1(9Z)) + 2 Reduced ferredoxin + 2 H+ + O2 -> diacylglyceryl-N,N,N-trimethylhomoserine (16:0/18:2(9Z,12Z)) + 2 Oxidized ferredoxin + 2 H2O  (cytoplasm)
   Genes: COBRAProtein153 [maker_Scaffold_1346-augustus-gene-0.80] or COBRAProtein306 [maker_Scaffold_89-augustus-gene-0.152]

100. delta5 desaturase (16:0/18:3(5Z,9Z,12Z)) (DGTSD5DS1601835Z9Z12Z)
   diacylglyceryl-N,N,N-trimethylhomoserine (16:0/18:2(9Z,12Z)) + 2 Reduced ferredoxin + 2 H+ + O2 -> diacylglyceryl-N,N,N-trimethylhomoserine (16:0/18:3(5Z,9Z,12Z)) + 2 Oxidized ferredoxin + 2 H2O  (cytoplasm)
   Genes: COBRAProtein153 [maker_Scaffold_1346-augustus-gene-0.80] or COBRAProtein306 [maker_Scaffold_89-augustus-gene-0.152]

101. linoleate desaturase (16:0/18:4(5Z,9Z,12Z,15Z)) (DGTSDS1601845Z9Z12Z15Z)
   diacylglyceryl-N,N,N-trimethylhomoserine (16:0/18:3(5Z,9Z,12Z)) + 2 Reduced ferredoxin + 2 H+ + O2 -> diacylglyceryl-N,N,N-trimethylhomoserine (16:0/18:4(5Z,9Z,12Z,15Z)) + 2 Oxidized ferredoxin + 2 H2O  (cytoplasm)
   Genes: COBRAProtein153 [maker_Scaffold_1346-augustus-gene-0.80] or COBRAProtein306 [maker_Scaffold_89-augustus-gene-0.152]

102. 1,2-diacyl-sn-glycerol acylhydrolase (16:0/18:1(9Z)) (DAGAH1601819Z)
   1,2-Diacyl-sn-glycerol (1-hexadecanoyl,2-(9Z)-octadecenoyl, 16:0/18:1(9Z)) + H2O -> H+ + 1-monoacylglycerol (16:0) + octadecenoate (18:1(9Z))  (cytoplasm)
   Genes: COBRAProtein307 [genemark_Scaffold_1035-abinit-gene-0.23]

103. diacylglycerol kinase (16:0/18:1(9Z)) (DAGK1601819Z)
   1,2-Diacyl-sn-glycerol (1-hexadecanoyl,2-(9Z)-octadecenoyl, 16:0/18:1(9Z)) + ATP -> ADP + H+ + 1-hexadecanoyl,2-(9Z)-octadecenoyl-sn-glycerol 3-phosphate  (cytoplasm)
   Genes: COBRAProtein309 [maker_Scaffold_1614-snap-gene-0.26] or COBRAProtein308 [maker_Scaffold_1527-augustus-gene-0.24]

104. phosphatidate phosphatase (16:0/18:1(9Z)) (PAPA1601819Z)
   H2O + 1-hexadecanoyl,2-(9Z)-octadecenoyl-sn-glycerol 3-phosphate -> 1,2-Diacyl-sn-glycerol (1-hexadecanoyl,2-(9Z)-octadecenoyl, 16:0/18:1(9Z)) + Phosphate  (cytoplasm)
   Genes: COBRAProtein319 [maker_Scaffold_1521-augustus-gene-0.24] or COBRAProtein320 [maker_Scaffold_1571-augustus-gene-0.57]

105. phospholipid: diacylglycerol acyltransferase (16:0) (PLDAGAT1601819Z1602)
   1,2-Diacyl-sn-glycerol (1-hexadecanoyl,2-(9Z)-octadecenoyl, 16:0/18:1(9Z)) + 1-(9Z)-octadecenoyl,2-hexadecanoyl-sn-glycerol 3-phosphate -> 1-octadec-9-enoyl-sn-glycerol 3-phosphate + Triacylglycerol (16:0/18:1(9Z)/16:0)  (cytoplasm)
   Genes: COBRAProtein321 [maker_Scaffold_112-augustus-gene-0.87]

106. 1-octadec-9-enoyl-sn-glycerol 3-phosphateO-acyltransferase ((9Z)-C18:1) (CoA substrate) (AGPATCOA1819Z1819Z)
   1-octadec-9-enoyl-sn-glycerol 3-phosphate + (9Z)-octadecenoyl-coa -> Coenzyme A + 1,2-di-(9Z)-octadecenoyl-sn-glycerol 3-phosphate  (cytoplasm)
   Genes: COBRAProtein302 [maker_Scaffold_3256-snap-gene-0.9]

107. phosphatidate phosphatase (18:1(9Z)/18:1(9Z)) (PAPA1819Z1819Z)
   H2O + 1,2-di-(9Z)-octadecenoyl-sn-glycerol 3-phosphate -> 1,2-Diacyl-sn-glycerol (1,2-di-(9Z)-octadecenoyl, 18:1(9Z)/18:1(9Z)) + Phosphate  (cytoplasm)
   Genes: COBRAProtein319 [maker_Scaffold_1521-augustus-gene-0.24] or COBRAProtein320 [maker_Scaffold_1571-augustus-gene-0.57]

108. acyl-CoA: diacylglycerol acyltransferase (16:0) (ACOADAGAT1819Z1819Z160)
   1,2-Diacyl-sn-glycerol (1,2-di-(9Z)-octadecenoyl, 18:1(9Z)/18:1(9Z)) + Palmitoyl-CoA (n-C16:0CoA) -> Coenzyme A + Triacylglycerol (18:1(9Z)/18:1(9Z)/16:0)  (cytoplasm)
   Genes: COBRAProtein300 [genemark_Scaffold_211-abinit-gene-0.14]

109. triacylglycerol acylhydrolase (18:1(9Z)/18:1(9Z)/16:0) (TAGAH1819Z1819Z160)
   H2O + Triacylglycerol (18:1(9Z)/18:1(9Z)/16:0) -> 1,2-Diacyl-sn-glycerol (1,2-di-(9Z)-octadecenoyl, 18:1(9Z)/18:1(9Z)) + H+ + Hexadecanoate (n-C16:0)  (cytoplasm)
   Genes: COBRAProtein323 [maker_Scaffold_256-augustus-gene-0.43] or COBRAProtein324 [maker_Scaffold_327-snap-gene-0.105]

110. acyl-CoA: diacylglycerol acyltransferase (18:0) (ACOADAGAT1819Z1819Z180)
   1,2-Diacyl-sn-glycerol (1,2-di-(9Z)-octadecenoyl, 18:1(9Z)/18:1(9Z)) + octadecanoyl-coa -> Coenzyme A + Triacylglycerol (18:1(9Z)/18:1(9Z)/18:0)  (cytoplasm)
   Genes: COBRAProtein300 [genemark_Scaffold_211-abinit-gene-0.14]

111. triacylglycerol acylhydrolase (18:1(9Z)/18:1(9Z)/18:0) (TAGAH1819Z1819Z180)
   H2O + Triacylglycerol (18:1(9Z)/18:1(9Z)/18:0) -> 1,2-Diacyl-sn-glycerol (1,2-di-(9Z)-octadecenoyl, 18:1(9Z)/18:1(9Z)) + H+ + octadecanoate (n-C18:0)  (cytoplasm)
   Genes: COBRAProtein323 [maker_Scaffold_256-augustus-gene-0.43] or COBRAProtein324 [maker_Scaffold_327-snap-gene-0.105]

112. acyl-CoA: diacylglycerol acyltransferase (18:1(11Z)) (ACOADAGAT1819Z1819Z18111Z)
   1,2-Diacyl-sn-glycerol (1,2-di-(9Z)-octadecenoyl, 18:1(9Z)/18:1(9Z)) + (11Z)-octadecenoyl-coa -> Coenzyme A + Triacylglycerol (18:1(9Z)/18:1(9Z)/18:1(11Z))  (cytoplasm)
   Genes: COBRAProtein300 [genemark_Scaffold_211-abinit-gene-0.14]

113. triacylglycerol acylhydrolase (18:1(9Z)/18:1(9Z)/18:1(11Z)) (TAGAH1819Z1819Z18111Z)
   H2O + Triacylglycerol (18:1(9Z)/18:1(9Z)/18:1(11Z)) -> 1,2-Diacyl-sn-glycerol (1,2-di-(9Z)-octadecenoyl, 18:1(9Z)/18:1(9Z)) + H+ + octadecenoate (18:1(11Z))  (cytoplasm)
   Genes: COBRAProtein323 [maker_Scaffold_256-augustus-gene-0.43] or COBRAProtein324 [maker_Scaffold_327-snap-gene-0.105]

114. acyl-CoA: diacylglycerol acyltransferase (18:1(9Z)) (ACOADAGAT1819Z1819Z1819Z)
   1,2-Diacyl-sn-glycerol (1,2-di-(9Z)-octadecenoyl, 18:1(9Z)/18:1(9Z)) + (9Z)-octadecenoyl-coa -> Coenzyme A + Triacylglycerol (18:1(9Z)/18:1(9Z)/18:1(9Z))  (cytoplasm)
   Genes: COBRAProtein300 [genemark_Scaffold_211-abinit-gene-0.14]

115. triacylglycerol acylhydrolase (18:1(9Z)/18:1(9Z)/18:1(9Z)) (TAGAH1819Z1819Z1819Z)
   H2O + Triacylglycerol (18:1(9Z)/18:1(9Z)/18:1(9Z)) -> 1,2-Diacyl-sn-glycerol (1,2-di-(9Z)-octadecenoyl, 18:1(9Z)/18:1(9Z)) + H+ + octadecenoate (18:1(9Z))  (cytoplasm)
   Genes: COBRAProtein323 [maker_Scaffold_256-augustus-gene-0.43] or COBRAProtein324 [maker_Scaffold_327-snap-gene-0.105]

116. acyl-CoA: diacylglycerol acyltransferase (18:3(5Z,9Z,12Z)) (ACOADAGAT1819Z1819Z1835Z9Z12Z)
   1,2-Diacyl-sn-glycerol (1,2-di-(9Z)-octadecenoyl, 18:1(9Z)/18:1(9Z)) + pinolenyl-coa -> Coenzyme A + Triacylglycerol (18:1(9Z)/18:1(9Z)/18:3(5Z,9Z,12Z))  (cytoplasm)
   Genes: COBRAProtein300 [genemark_Scaffold_211-abinit-gene-0.14]

117. triacylglycerol acylhydrolase (18:1(9Z)/18:1(9Z)/18:3(5Z,9Z,12Z)) (TAGAH1819Z1819Z1835Z9Z12Z)
   H2O + Triacylglycerol (18:1(9Z)/18:1(9Z)/18:3(5Z,9Z,12Z)) -> 1,2-Diacyl-sn-glycerol (1,2-di-(9Z)-octadecenoyl, 18:1(9Z)/18:1(9Z)) + H+ + pinolenic acid (18:3(5Z,9Z,12Z))  (cytoplasm)
   Genes: COBRAProtein323 [maker_Scaffold_256-augustus-gene-0.43] or COBRAProtein324 [maker_Scaffold_327-snap-gene-0.105]

118. acyl-CoA: diacylglycerol acyltransferase (18:4(5Z,9Z,12Z,15Z)) (ACOADAGAT1819Z1819Z1845Z9Z12Z15Z)
   1,2-Diacyl-sn-glycerol (1,2-di-(9Z)-octadecenoyl, 18:1(9Z)/18:1(9Z)) + coniferonyl-coa -> Coenzyme A + Triacylglycerol (18:1(9Z)/18:1(9Z)/18:4(5Z,9Z,12Z,15Z))  (cytoplasm)
   Genes: COBRAProtein300 [genemark_Scaffold_211-abinit-gene-0.14]

119. triacylglycerol acylhydrolase (18:1(9Z)/18:1(9Z)/18:4(5Z,9Z,12Z,15Z)) (TAGAH1819Z1819Z1845Z9Z12Z15Z)
   H2O + Triacylglycerol (18:1(9Z)/18:1(9Z)/18:4(5Z,9Z,12Z,15Z)) -> 1,2-Diacyl-sn-glycerol (1,2-di-(9Z)-octadecenoyl, 18:1(9Z)/18:1(9Z)) + coniferonic acid (18:4(5Z,9Z,12Z,15Z))  (cytoplasm)
   Genes: COBRAProtein323 [maker_Scaffold_256-augustus-gene-0.43] or COBRAProtein324 [maker_Scaffold_327-snap-gene-0.105]

120. betaine lipid synthase (3-amino-3-carboxypropyltransferase) (18:1(9Z)/18:1(9Z)) (ACPT1819Z1819Z)
   1,2-Diacyl-sn-glycerol (1,2-di-(9Z)-octadecenoyl, 18:1(9Z)/18:1(9Z)) + S-Adenosyl-L-methionine -> 5-Methylthioadenosine + diacylglycerolhomoserine (18:1(9Z)/18:1(9Z)) + H+  (cytoplasm)
   Genes: COBRAProtein301 [augustus_masked_Scaffold_79-abinit-gene-0.2]

121. betaine lipid synthase (trimethylase) (18:1(9Z)/18:1(9Z)) (TM1819Z1819Z)
   3 S-Adenosyl-L-methionine + diacylglycerolhomoserine (18:1(9Z)/18:1(9Z)) -> 3 S-Adenosyl-L-homocysteine + diacylglyceryl-N,N,N-trimethylhomoserine (18:1(9Z)/18:1(9Z)) + 3 H+  (cytoplasm)
   Genes: COBRAProtein301 [augustus_masked_Scaffold_79-abinit-gene-0.2]

122. oleate desaturase (18:1(9Z)/18:2(9Z,12Z)) (DGTS) (DGTSDS1819Z1829Z12Z)
   diacylglyceryl-N,N,N-trimethylhomoserine (18:1(9Z)/18:1(9Z)) + 2 Reduced ferredoxin + 2 H+ + O2 -> diacylglyceryl-N,N,N-trimethylhomoserine (18:1(9Z)/18:2(9Z,12Z)) + 2 Oxidized ferredoxin + 2 H2O  (cytoplasm)
   Genes: COBRAProtein153 [maker_Scaffold_1346-augustus-gene-0.80] or COBRAProtein306 [maker_Scaffold_89-augustus-gene-0.152]

123. delta5 desaturase (18:1(9Z)/18:3(5Z,9Z,12Z)) (DGTS) (DGTSD5DS1819Z1835Z9Z12Z)
   diacylglyceryl-N,N,N-trimethylhomoserine (18:1(9Z)/18:2(9Z,12Z)) + 2 Reduced ferredoxin + 2 H+ + O2 -> diacylglyceryl-N,N,N-trimethylhomoserine (18:1(9Z)/18:3(5Z,9Z,12Z)) + 2 Oxidized ferredoxin + 2 H2O  (cytoplasm)
   Genes: COBRAProtein153 [maker_Scaffold_1346-augustus-gene-0.80] or COBRAProtein306 [maker_Scaffold_89-augustus-gene-0.152]

124. linoleate desaturase (18:1(9Z)/18:4(5Z,9Z,12Z,15Z)) (DGTS) (DGTSDS1819Z1845Z9Z12Z15Z)
   diacylglyceryl-N,N,N-trimethylhomoserine (18:1(9Z)/18:3(5Z,9Z,12Z)) + 2 Reduced ferredoxin + 2 H+ + O2 -> diacylglyceryl-N,N,N-trimethylhomoserine (18:1(9Z)/18:4(5Z,9Z,12Z,15Z)) + 2 Oxidized ferredoxin + 2 H2O  (cytoplasm)
   Genes: COBRAProtein153 [maker_Scaffold_1346-augustus-gene-0.80] or COBRAProtein306 [maker_Scaffold_89-augustus-gene-0.152]

125. linoleate desaturase (18:2(9Z,12Z)/18:4(5Z,9Z,12Z,15Z)) (DGTSDS1829Z12Z1845Z9Z12Z15Z1)
   diacylglyceryl-N,N,N-trimethylhomoserine (18:1(9Z)/18:4(5Z,9Z,12Z,15Z)) + 2 Reduced ferredoxin + 2 H+ + O2 -> diacylglyceryl-N,N,N-trimethylhomoserine (18:2(9Z,12Z)/18:4(5Z,9Z,12Z,15Z)) + 2 Oxidized ferredoxin + 2 H2O  (cytoplasm)
   Genes: COBRAProtein153 [maker_Scaffold_1346-augustus-gene-0.80] or COBRAProtein306 [maker_Scaffold_89-augustus-gene-0.152]

126. linoleate desaturase (18:3(9Z,12Z,15Z)/18:4(5Z,9Z,12Z,15Z)) (DGTSDS1839Z12Z15Z1845Z9Z12Z15Z1)
   diacylglyceryl-N,N,N-trimethylhomoserine (18:2(9Z,12Z)/18:4(5Z,9Z,12Z,15Z)) + 2 Reduced ferredoxin + 2 H+ + O2 -> diacylglyceryl-N,N,N-trimethylhomoserine (18:3(9Z,12Z,15Z)/18:4(5Z,9Z,12Z,15Z)) + 2 Oxidized ferredoxin + 2 H2O  (cytoplasm)
   Genes: COBRAProtein153 [maker_Scaffold_1346-augustus-gene-0.80] or COBRAProtein306 [maker_Scaffold_89-augustus-gene-0.152]

127. oleate desaturase (18:2(9Z,12Z)/18:3(5Z,9Z,12Z)) (DGTS) (DGTSDS1829Z12Z1835Z9Z12Z)
   diacylglyceryl-N,N,N-trimethylhomoserine (18:1(9Z)/18:3(5Z,9Z,12Z)) + 2 Reduced ferredoxin + 2 H+ + O2 -> diacylglyceryl-N,N,N-trimethylhomoserine (18:2(9Z,12Z)/18:3(5Z,9Z,12Z)) + 2 Oxidized ferredoxin + 2 H2O  (cytoplasm)
   Genes: COBRAProtein153 [maker_Scaffold_1346-augustus-gene-0.80] or COBRAProtein306 [maker_Scaffold_89-augustus-gene-0.152]

128. oleate desaturase (18:2(9Z,12Z)/18:4(5Z,9Z,12Z,15Z)) (DGTSDS1829Z12Z1845Z9Z12Z15Z2)
   diacylglyceryl-N,N,N-trimethylhomoserine (18:2(9Z,12Z)/18:3(5Z,9Z,12Z)) + 2 Reduced ferredoxin + 2 H+ + O2 -> diacylglyceryl-N,N,N-trimethylhomoserine (18:2(9Z,12Z)/18:4(5Z,9Z,12Z,15Z)) + 2 Oxidized ferredoxin + 2 H2O  (cytoplasm)
   Genes: COBRAProtein153 [maker_Scaffold_1346-augustus-gene-0.80] or COBRAProtein306 [maker_Scaffold_89-augustus-gene-0.152]

129. linoleate desaturase (18:3(9Z,12Z,15Z)/18:3(5Z,9Z,12Z)) (DGTSDS1839Z12Z15Z1835Z9Z12Z)
   diacylglyceryl-N,N,N-trimethylhomoserine (18:2(9Z,12Z)/18:3(5Z,9Z,12Z)) + 2 Reduced ferredoxin + 2 H+ + O2 -> diacylglyceryl-N,N,N-trimethylhomoserine (18:3(9Z,12Z,15Z)/18:3(5Z,9Z,12Z)) + 2 Oxidized ferredoxin + 2 H2O  (cytoplasm)
   Genes: COBRAProtein153 [maker_Scaffold_1346-augustus-gene-0.80] or COBRAProtein306 [maker_Scaffold_89-augustus-gene-0.152]

130. linoleate desaturase (18:3(9Z,12Z,15Z)/18:4(5Z,9Z,12Z,15Z)) (DGTSDS1839Z12Z15Z1845Z9Z12Z15Z2)
   diacylglyceryl-N,N,N-trimethylhomoserine (18:3(9Z,12Z,15Z)/18:3(5Z,9Z,12Z)) + 2 Reduced ferredoxin + 2 H+ + O2 -> diacylglyceryl-N,N,N-trimethylhomoserine (18:3(9Z,12Z,15Z)/18:4(5Z,9Z,12Z,15Z)) + 2 Oxidized ferredoxin + 2 H2O  (cytoplasm)
   Genes: COBRAProtein153 [maker_Scaffold_1346-augustus-gene-0.80] or COBRAProtein306 [maker_Scaffold_89-augustus-gene-0.152]

131. oleate desaturase (18:2(9Z,12Z)/18:2(9Z,12Z)) (DGTSDS1829Z12Z1829Z12Z2)
   diacylglyceryl-N,N,N-trimethylhomoserine (18:1(9Z)/18:2(9Z,12Z)) + 2 Reduced ferredoxin + 2 H+ + O2 -> diacylglyceryl-N,N,N-trimethylhomoserine (18:2(9Z,12Z)/18:2(9Z,12Z)) + 2 Oxidized ferredoxin + 2 H2O  (cytoplasm)
   Genes: COBRAProtein153 [maker_Scaffold_1346-augustus-gene-0.80] or COBRAProtein306 [maker_Scaffold_89-augustus-gene-0.152]

132. delta5 desaturase (18:2(9Z,12Z)/18:3(5Z,9Z,12Z)) (DGTSD5DS1829Z12Z1835Z9Z12Z)
   diacylglyceryl-N,N,N-trimethylhomoserine (18:2(9Z,12Z)/18:2(9Z,12Z)) + 2 Reduced ferredoxin + 2 H+ + O2 -> diacylglyceryl-N,N,N-trimethylhomoserine (18:2(9Z,12Z)/18:3(5Z,9Z,12Z)) + 2 Oxidized ferredoxin + 2 H2O  (cytoplasm)
   Genes: COBRAProtein153 [maker_Scaffold_1346-augustus-gene-0.80] or COBRAProtein306 [maker_Scaffold_89-augustus-gene-0.152]

133. oleate desaturase (18:2(9Z,12Z)/18:1(9Z)) (DGTSDS1829Z12Z1819Z)
   diacylglyceryl-N,N,N-trimethylhomoserine (18:1(9Z)/18:1(9Z)) + 2 Reduced ferredoxin + 2 H+ + O2 -> diacylglyceryl-N,N,N-trimethylhomoserine (18:2(9Z,12Z)/18:1(9Z)) + 2 Oxidized ferredoxin + 2 H2O  (cytoplasm)
   Genes: COBRAProtein153 [maker_Scaffold_1346-augustus-gene-0.80] or COBRAProtein306 [maker_Scaffold_89-augustus-gene-0.152]

134. oleate desaturase (18:2(9Z,12Z)/18:2(9Z,12Z)) (DGTSDS1829Z12Z1829Z12Z1)
   diacylglyceryl-N,N,N-trimethylhomoserine (18:2(9Z,12Z)/18:1(9Z)) + 2 Reduced ferredoxin + 2 H+ + O2 -> diacylglyceryl-N,N,N-trimethylhomoserine (18:2(9Z,12Z)/18:2(9Z,12Z)) + 2 Oxidized ferredoxin + 2 H2O  (cytoplasm)
   Genes: COBRAProtein153 [maker_Scaffold_1346-augustus-gene-0.80] or COBRAProtein306 [maker_Scaffold_89-augustus-gene-0.152]

135. linoleate desaturase (18:3(9Z,12Z,15Z)/18:1(9Z)) (DGTSDS1839Z12Z15Z1819Z)
   diacylglyceryl-N,N,N-trimethylhomoserine (18:2(9Z,12Z)/18:1(9Z)) + 2 Reduced ferredoxin + 2 H+ + O2 -> diacylglyceryl-N,N,N-trimethylhomoserine (18:3(9Z,12Z,15Z)/18:1(9Z)) + 2 Oxidized ferredoxin + 2 H2O  (cytoplasm)
   Genes: COBRAProtein153 [maker_Scaffold_1346-augustus-gene-0.80] or COBRAProtein306 [maker_Scaffold_89-augustus-gene-0.152]

136. 1,2-diacyl-sn-glycerol acylhydrolase (18:1(9Z)/18:1(9Z)) (DAGAH1819Z1819Z)
   1,2-Diacyl-sn-glycerol (1,2-di-(9Z)-octadecenoyl, 18:1(9Z)/18:1(9Z)) + H2O -> H+ + 1-monoacylglycerol (18:1(9Z)) + octadecenoate (18:1(9Z))  (cytoplasm)
   Genes: COBRAProtein307 [genemark_Scaffold_1035-abinit-gene-0.23]

137. diacylglycerol kinase (18:1(9Z)/18:1(9Z)) (DAGK1819Z1819Z)
   1,2-Diacyl-sn-glycerol (1,2-di-(9Z)-octadecenoyl, 18:1(9Z)/18:1(9Z)) + ATP -> ADP + H+ + 1,2-di-(9Z)-octadecenoyl-sn-glycerol 3-phosphate  (cytoplasm)
   Genes: COBRAProtein309 [maker_Scaffold_1614-snap-gene-0.26] or COBRAProtein308 [maker_Scaffold_1527-augustus-gene-0.24]

138. phospholipid: diacylglycerol acyltransferase (18:1(9Z)) (PLDAGAT16018111Z1819Z4)
   1,2-Diacyl-sn-glycerol (1-hexadecanoyl,2-(11Z)-octadecenoyl, 16:0/18:1(11Z)) + 1,2-di-(9Z)-octadecenoyl-sn-glycerol 3-phosphate -> 1-octadec-9-enoyl-sn-glycerol 3-phosphate + Triacylglycerol (16:0/18:1(11Z)/18:1(9Z))  (cytoplasm)
   Genes: COBRAProtein321 [maker_Scaffold_112-augustus-gene-0.87]

139. phospholipid: diacylglycerol acyltransferase (18:1(9Z)) (PLDAGAT1601819Z1819Z4)
   1,2-Diacyl-sn-glycerol (1-hexadecanoyl,2-(9Z)-octadecenoyl, 16:0/18:1(9Z)) + 1,2-di-(9Z)-octadecenoyl-sn-glycerol 3-phosphate -> 1-octadec-9-enoyl-sn-glycerol 3-phosphate + Triacylglycerol (16:0/18:1(9Z)/18:1(9Z))  (cytoplasm)
   Genes: COBRAProtein321 [maker_Scaffold_112-augustus-gene-0.87]

140. phospholipid: diacylglycerol acyltransferase (18:1(9Z)) (PLDAGAT1801819Z1819Z4)
   1,2-Diacyl-sn-glycerol (1-octadecanoyl,2-(9Z)-octadecenoyl, 18:0/18:1(9Z)) + 1,2-di-(9Z)-octadecenoyl-sn-glycerol 3-phosphate -> 1-octadec-9-enoyl-sn-glycerol 3-phosphate + Triacylglycerol (18:0/18:1(9Z)/18:1(9Z))  (cytoplasm)
   Genes: COBRAProtein321 [maker_Scaffold_112-augustus-gene-0.87]

141. triacylglycerol acylhydrolase (18:0/18:1(9Z)/18:1(9Z)) (TAGAH1801819Z1819Z)
   H2O + Triacylglycerol (18:0/18:1(9Z)/18:1(9Z)) -> 1,2-Diacyl-sn-glycerol (1-octadecanoyl,2-(9Z)-octadecenoyl, 18:0/18:1(9Z)) + H+ + octadecenoate (18:1(9Z))  (cytoplasm)
   Genes: COBRAProtein323 [maker_Scaffold_256-augustus-gene-0.43] or COBRAProtein324 [maker_Scaffold_327-snap-gene-0.105]

142. acyl-CoA: diacylglycerol acyltransferase (16:0) (ACOADAGAT1801819Z160)
   1,2-Diacyl-sn-glycerol (1-octadecanoyl,2-(9Z)-octadecenoyl, 18:0/18:1(9Z)) + Palmitoyl-CoA (n-C16:0CoA) -> Coenzyme A + Triacylglycerol (18:0/18:1(9Z)/16:0)  (cytoplasm)
   Genes: COBRAProtein300 [genemark_Scaffold_211-abinit-gene-0.14]

143. triacylglycerol acylhydrolase (18:0/18:1(9Z)/16:0) (TAGAH1801819Z160)
   H2O + Triacylglycerol (18:0/18:1(9Z)/16:0) -> 1,2-Diacyl-sn-glycerol (1-octadecanoyl,2-(9Z)-octadecenoyl, 18:0/18:1(9Z)) + H+ + Hexadecanoate (n-C16:0)  (cytoplasm)
   Genes: COBRAProtein323 [maker_Scaffold_256-augustus-gene-0.43] or COBRAProtein324 [maker_Scaffold_327-snap-gene-0.105]

144. acyl-CoA: diacylglycerol acyltransferase (18:0) (ACOADAGAT1801819Z180)
   1,2-Diacyl-sn-glycerol (1-octadecanoyl,2-(9Z)-octadecenoyl, 18:0/18:1(9Z)) + octadecanoyl-coa -> Coenzyme A + Triacylglycerol (18:0/18:1(9Z)/18:0)  (cytoplasm)
   Genes: COBRAProtein300 [genemark_Scaffold_211-abinit-gene-0.14]

145. triacylglycerol acylhydrolase (18:0/18:1(9Z)/18:0) (TAGAH1801819Z180)
   H2O + Triacylglycerol (18:0/18:1(9Z)/18:0) -> 1,2-Diacyl-sn-glycerol (1-octadecanoyl,2-(9Z)-octadecenoyl, 18:0/18:1(9Z)) + H+ + octadecanoate (n-C18:0)  (cytoplasm)
   Genes: COBRAProtein323 [maker_Scaffold_256-augustus-gene-0.43] or COBRAProtein324 [maker_Scaffold_327-snap-gene-0.105]

146. acyl-CoA: diacylglycerol acyltransferase (18:1(11Z)) (ACOADAGAT1801819Z18111Z)
   1,2-Diacyl-sn-glycerol (1-octadecanoyl,2-(9Z)-octadecenoyl, 18:0/18:1(9Z)) + (11Z)-octadecenoyl-coa -> Coenzyme A + Triacylglycerol (18:0/18:1(9Z)/18:1(11Z))  (cytoplasm)
   Genes: COBRAProtein300 [genemark_Scaffold_211-abinit-gene-0.14]

147. triacylglycerol acylhydrolase (18:0/18:1(9Z)/18:1(11Z)) (TAGAH1801819Z18111Z)
   H2O + Triacylglycerol (18:0/18:1(9Z)/18:1(11Z)) -> 1,2-Diacyl-sn-glycerol (1-octadecanoyl,2-(9Z)-octadecenoyl, 18:0/18:1(9Z)) + H+ + octadecenoate (18:1(11Z))  (cytoplasm)
   Genes: COBRAProtein323 [maker_Scaffold_256-augustus-gene-0.43] or COBRAProtein324 [maker_Scaffold_327-snap-gene-0.105]

148. acyl-CoA: diacylglycerol acyltransferase (18:1(9Z)) (ACOADAGAT1801819Z1819Z)
   1,2-Diacyl-sn-glycerol (1-octadecanoyl,2-(9Z)-octadecenoyl, 18:0/18:1(9Z)) + (9Z)-octadecenoyl-coa -> Coenzyme A + Triacylglycerol (18:0/18:1(9Z)/18:1(9Z))  (cytoplasm)
   Genes: COBRAProtein300 [genemark_Scaffold_211-abinit-gene-0.14]

149. acyl-CoA: diacylglycerol acyltransferase (18:3(5Z,9Z,12Z)) (ACOADAGAT1801819Z1835Z9Z12Z)
   1,2-Diacyl-sn-glycerol (1-octadecanoyl,2-(9Z)-octadecenoyl, 18:0/18:1(9Z)) + pinolenyl-coa -> Coenzyme A + Triacylglycerol (18:0/18:1(9Z)/18:3(5Z,9Z,12Z))  (cytoplasm)
   Genes: COBRAProtein300 [genemark_Scaffold_211-abinit-gene-0.14]

150. triacylglycerol acylhydrolase (18:0/18:1(9Z)/18:3(5Z,9Z,12Z)) (TAGAH1801819Z1835Z9Z12Z)
   H2O + Triacylglycerol (18:0/18:1(9Z)/18:3(5Z,9Z,12Z)) -> 1,2-Diacyl-sn-glycerol (1-octadecanoyl,2-(9Z)-octadecenoyl, 18:0/18:1(9Z)) + H+ + pinolenic acid (18:3(5Z,9Z,12Z))  (cytoplasm)
   Genes: COBRAProtein323 [maker_Scaffold_256-augustus-gene-0.43] or COBRAProtein324 [maker_Scaffold_327-snap-gene-0.105]

151. acyl-CoA: diacylglycerol acyltransferase (18:4(5Z,9Z,12Z,15Z)) (ACOADAGAT1801819Z1845Z9Z12Z15Z)
   1,2-Diacyl-sn-glycerol (1-octadecanoyl,2-(9Z)-octadecenoyl, 18:0/18:1(9Z)) + coniferonyl-coa -> Coenzyme A + Triacylglycerol (18:0/18:1(9Z)/18:4(5Z,9Z,12Z,15Z))  (cytoplasm)
   Genes: COBRAProtein300 [genemark_Scaffold_211-abinit-gene-0.14]

152. triacylglycerol acylhydrolase (18:0/18:1(9Z)/18:4(5Z,9Z,12Z,15Z)) (TAGAH1801819Z1845Z9Z12Z15Z)
   H2O + Triacylglycerol (18:0/18:1(9Z)/18:4(5Z,9Z,12Z,15Z)) -> 1,2-Diacyl-sn-glycerol (1-octadecanoyl,2-(9Z)-octadecenoyl, 18:0/18:1(9Z)) + coniferonic acid (18:4(5Z,9Z,12Z,15Z))  (cytoplasm)
   Genes: COBRAProtein323 [maker_Scaffold_256-augustus-gene-0.43] or COBRAProtein324 [maker_Scaffold_327-snap-gene-0.105]

153. 1,2-diacyl-sn-glycerol acylhydrolase (18:0/18:1(9Z)) (DAGAH1801819Z)
   1,2-Diacyl-sn-glycerol (1-octadecanoyl,2-(9Z)-octadecenoyl, 18:0/18:1(9Z)) + H2O -> H+ + 1-monoacylglycerol (18:0) + octadecenoate (18:1(9Z))  (cytoplasm)
   Genes: COBRAProtein307 [genemark_Scaffold_1035-abinit-gene-0.23]

154. 1-acylglycerol acylhydrolase (18:0) (MAGAH180)
   H2O + 1-monoacylglycerol (18:0) -> Glycerol + H+ + octadecanoate (n-C18:0)  (cytoplasm)
   Genes: COBRAProtein317 [genemark_Scaffold_335-abinit-gene-0.8]

155. diacylglycerol kinase (18:0/18:1(9Z)) (DAGK1801819Z)
   1,2-Diacyl-sn-glycerol (1-octadecanoyl,2-(9Z)-octadecenoyl, 18:0/18:1(9Z)) + ATP -> ADP + H+ + 1-octadecanoyl,2-(9Z)-octadecenoyl-sn-glycerol 3-phosphate  (cytoplasm)
   Genes: COBRAProtein309 [maker_Scaffold_1614-snap-gene-0.26] or COBRAProtein308 [maker_Scaffold_1527-augustus-gene-0.24]

156. phosphatidate phosphatase (18:0/18:1(9Z)) (PAPA1801819Z)
   H2O + 1-octadecanoyl,2-(9Z)-octadecenoyl-sn-glycerol 3-phosphate -> 1,2-Diacyl-sn-glycerol (1-octadecanoyl,2-(9Z)-octadecenoyl, 18:0/18:1(9Z)) + Phosphate  (cytoplasm)
   Genes: COBRAProtein319 [maker_Scaffold_1521-augustus-gene-0.24] or COBRAProtein320 [maker_Scaffold_1571-augustus-gene-0.57]

157. phospholipid: diacylglycerol acyltransferase (16:0) (PLDAGAT1801819Z1601)
   1,2-Diacyl-sn-glycerol (1-octadecanoyl,2-(9Z)-octadecenoyl, 18:0/18:1(9Z)) + 1-(11Z)-octadecenoyl,2-hexadecanoyl-sn-glycerol 3-phosphate -> 1-octadec-11-enoyl-sn-glycerol 3-phosphate + Triacylglycerol (18:0/18:1(9Z)/16:0)  (cytoplasm)
   Genes: COBRAProtein321 [maker_Scaffold_112-augustus-gene-0.87]

158. phospholipid: diacylglycerol acyltransferase (16:0) (PLDAGAT1801819Z1602)
   1,2-Diacyl-sn-glycerol (1-octadecanoyl,2-(9Z)-octadecenoyl, 18:0/18:1(9Z)) + 1-(9Z)-octadecenoyl,2-hexadecanoyl-sn-glycerol 3-phosphate -> 1-octadec-9-enoyl-sn-glycerol 3-phosphate + Triacylglycerol (18:0/18:1(9Z)/16:0)  (cytoplasm)
   Genes: COBRAProtein321 [maker_Scaffold_112-augustus-gene-0.87]

159. phospholipid: diacylglycerol acyltransferase (18:1(11Z)) (PLDAGAT1801819Z18111Z1)
   1,2-Diacyl-sn-glycerol (1-octadecanoyl,2-(9Z)-octadecenoyl, 18:0/18:1(9Z)) + 1-hexadecanoyl,2-(11Z)-octadecenoyl-sn-glycerol 3-phosphate -> 1-hexadecanoyl-sn-glycerol 3-phosphate + Triacylglycerol (18:0/18:1(9Z)/18:1(11Z))  (cytoplasm)
   Genes: COBRAProtein321 [maker_Scaffold_112-augustus-gene-0.87]

160. 1-hexadecanoyl-sn-glycerol 3-phosphate O-acyltransferase ((11Z)-C18:1) (CoA substrate) (AGPATCOA16018111Z)
   1-hexadecanoyl-sn-glycerol 3-phosphate + (11Z)-octadecenoyl-coa -> Coenzyme A + 1-hexadecanoyl,2-(11Z)-octadecenoyl-sn-glycerol 3-phosphate  (cytoplasm)
   Genes: COBRAProtein302 [maker_Scaffold_3256-snap-gene-0.9]

161. phospholipid: diacylglycerol acyltransferase (18:1(11Z)) (PLDAGAT16018111Z18111Z1)
   1,2-Diacyl-sn-glycerol (1-hexadecanoyl,2-(11Z)-octadecenoyl, 16:0/18:1(11Z)) + 1-hexadecanoyl,2-(11Z)-octadecenoyl-sn-glycerol 3-phosphate -> 1-hexadecanoyl-sn-glycerol 3-phosphate + Triacylglycerol (16:0/18:1(11Z)/18:1(11Z))  (cytoplasm)
   Genes: COBRAProtein321 [maker_Scaffold_112-augustus-gene-0.87]

162. 1-hexadecanoyl-sn-glycerol 3-phosphate O-acyltransferase ((9Z)-C18:1) (CoA substrate) (AGPATCOA1601819Z)
   1-hexadecanoyl-sn-glycerol 3-phosphate + (9Z)-octadecenoyl-coa -> Coenzyme A + 1-hexadecanoyl,2-(9Z)-octadecenoyl-sn-glycerol 3-phosphate  (cytoplasm)
   Genes: COBRAProtein302 [maker_Scaffold_3256-snap-gene-0.9]

163. phospholipid: diacylglycerol acyltransferase (18:1(9Z)) (PLDAGAT16018111Z1819Z1)
   1,2-Diacyl-sn-glycerol (1-hexadecanoyl,2-(11Z)-octadecenoyl, 16:0/18:1(11Z)) + 1-hexadecanoyl,2-(9Z)-octadecenoyl-sn-glycerol 3-phosphate -> 1-hexadecanoyl-sn-glycerol 3-phosphate + Triacylglycerol (16:0/18:1(11Z)/18:1(9Z))  (cytoplasm)
   Genes: COBRAProtein321 [maker_Scaffold_112-augustus-gene-0.87]

164. phospholipid: diacylglycerol acyltransferase (18:1(9Z)) (PLDAGAT1601819Z1819Z1)
   1,2-Diacyl-sn-glycerol (1-hexadecanoyl,2-(9Z)-octadecenoyl, 16:0/18:1(9Z)) + 1-hexadecanoyl,2-(9Z)-octadecenoyl-sn-glycerol 3-phosphate -> 1-hexadecanoyl-sn-glycerol 3-phosphate + Triacylglycerol (16:0/18:1(9Z)/18:1(9Z))  (cytoplasm)
   Genes: COBRAProtein321 [maker_Scaffold_112-augustus-gene-0.87]

165. phospholipid: diacylglycerol acyltransferase (18:1(9Z)) (PLDAGAT1801819Z1819Z1)
   1,2-Diacyl-sn-glycerol (1-octadecanoyl,2-(9Z)-octadecenoyl, 18:0/18:1(9Z)) + 1-hexadecanoyl,2-(9Z)-octadecenoyl-sn-glycerol 3-phosphate -> 1-hexadecanoyl-sn-glycerol 3-phosphate + Triacylglycerol (18:0/18:1(9Z)/18:1(9Z))  (cytoplasm)
   Genes: COBRAProtein321 [maker_Scaffold_112-augustus-gene-0.87]

166. phospholipid: diacylglycerol acyltransferase (18:1(9Z)) (PLDAGAT18111Z18111Z1819Z1)
   1,2-Diacyl-sn-glycerol (1,2-di-(11Z)-octadecenoyl, 18:1(11Z)/18:1(11Z)) + 1-hexadecanoyl,2-(9Z)-octadecenoyl-sn-glycerol 3-phosphate -> 1-hexadecanoyl-sn-glycerol 3-phosphate + Triacylglycerol (18:1(11Z)/18:1(11Z)/18:1(9Z))  (cytoplasm)
   Genes: COBRAProtein321 [maker_Scaffold_112-augustus-gene-0.87]

167. triacylglycerol acylhydrolase (18:1(11Z)/18:1(11Z)/18:1(9Z)) (TAGAH18111Z18111Z1819Z)
   H2O + Triacylglycerol (18:1(11Z)/18:1(11Z)/18:1(9Z)) -> 1,2-Diacyl-sn-glycerol (1,2-di-(11Z)-octadecenoyl, 18:1(11Z)/18:1(11Z)) + H+ + octadecenoate (18:1(9Z))  (cytoplasm)
   Genes: COBRAProtein323 [maker_Scaffold_256-augustus-gene-0.43] or COBRAProtein324 [maker_Scaffold_327-snap-gene-0.105]

168. acyl-CoA: diacylglycerol acyltransferase (16:0) (ACOADAGAT18111Z18111Z160)
   1,2-Diacyl-sn-glycerol (1,2-di-(11Z)-octadecenoyl, 18:1(11Z)/18:1(11Z)) + Palmitoyl-CoA (n-C16:0CoA) -> Coenzyme A + Triacylglycerol (18:1(11Z)/18:1(11Z)/16:0)  (cytoplasm)
   Genes: COBRAProtein300 [genemark_Scaffold_211-abinit-gene-0.14]

169. triacylglycerol acylhydrolase (18:1(11Z)/18:1(11Z)/16:0) (TAGAH18111Z18111Z160)
   H2O + Triacylglycerol (18:1(11Z)/18:1(11Z)/16:0) -> 1,2-Diacyl-sn-glycerol (1,2-di-(11Z)-octadecenoyl, 18:1(11Z)/18:1(11Z)) + H+ + Hexadecanoate (n-C16:0)  (cytoplasm)
   Genes: COBRAProtein323 [maker_Scaffold_256-augustus-gene-0.43] or COBRAProtein324 [maker_Scaffold_327-snap-gene-0.105]

170. acyl-CoA: diacylglycerol acyltransferase (18:0) (ACOADAGAT18111Z18111Z180)
   1,2-Diacyl-sn-glycerol (1,2-di-(11Z)-octadecenoyl, 18:1(11Z)/18:1(11Z)) + octadecanoyl-coa -> Coenzyme A + Triacylglycerol (18:1(11Z)/18:1(11Z)/18:0)  (cytoplasm)
   Genes: COBRAProtein300 [genemark_Scaffold_211-abinit-gene-0.14]

171. triacylglycerol acylhydrolase (18:1(11Z)/18:1(11Z)/18:0) (TAGAH18111Z18111Z180)
   H2O + Triacylglycerol (18:1(11Z)/18:1(11Z)/18:0) -> 1,2-Diacyl-sn-glycerol (1,2-di-(11Z)-octadecenoyl, 18:1(11Z)/18:1(11Z)) + H+ + octadecanoate (n-C18:0)  (cytoplasm)
   Genes: COBRAProtein323 [maker_Scaffold_256-augustus-gene-0.43] or COBRAProtein324 [maker_Scaffold_327-snap-gene-0.105]

172. acyl-CoA: diacylglycerol acyltransferase (18:1(11Z)) (ACOADAGAT18111Z18111Z18111Z)
   1,2-Diacyl-sn-glycerol (1,2-di-(11Z)-octadecenoyl, 18:1(11Z)/18:1(11Z)) + (11Z)-octadecenoyl-coa -> Coenzyme A + Triacylglycerol (18:1(11Z)/18:1(11Z)/18:1(11Z))  (cytoplasm)
   Genes: COBRAProtein300 [genemark_Scaffold_211-abinit-gene-0.14]

173. triacylglycerol acylhydrolase (18:1(11Z)/18:1(11Z)/18:1(11Z)) (TAGAH18111Z18111Z18111Z)
   H2O + Triacylglycerol (18:1(11Z)/18:1(11Z)/18:1(11Z)) -> 1,2-Diacyl-sn-glycerol (1,2-di-(11Z)-octadecenoyl, 18:1(11Z)/18:1(11Z)) + H+ + octadecenoate (18:1(11Z))  (cytoplasm)
   Genes: COBRAProtein323 [maker_Scaffold_256-augustus-gene-0.43] or COBRAProtein324 [maker_Scaffold_327-snap-gene-0.105]

174. acyl-CoA: diacylglycerol acyltransferase (18:1(9Z)) (ACOADAGAT18111Z18111Z1819Z)
   1,2-Diacyl-sn-glycerol (1,2-di-(11Z)-octadecenoyl, 18:1(11Z)/18:1(11Z)) + (9Z)-octadecenoyl-coa -> Coenzyme A + Triacylglycerol (18:1(11Z)/18:1(11Z)/18:1(9Z))  (cytoplasm)
   Genes: COBRAProtein300 [genemark_Scaffold_211-abinit-gene-0.14]

175. acyl-CoA: diacylglycerol acyltransferase (18:3(5Z,9Z,12Z)) (ACOADAGAT18111Z18111Z1835Z9Z12Z)
   1,2-Diacyl-sn-glycerol (1,2-di-(11Z)-octadecenoyl, 18:1(11Z)/18:1(11Z)) + pinolenyl-coa -> Coenzyme A + Triacylglycerol (18:1(11Z)/18:1(11Z)/18:3(5Z,9Z,12Z))  (cytoplasm)
   Genes: COBRAProtein300 [genemark_Scaffold_211-abinit-gene-0.14]

176. triacylglycerol acylhydrolase (18:1(11Z)/18:1(11Z)/18:3(5Z,9Z,12Z)) (TAGAH18111Z18111Z1835Z9Z12Z)
   H2O + Triacylglycerol (18:1(11Z)/18:1(11Z)/18:3(5Z,9Z,12Z)) -> 1,2-Diacyl-sn-glycerol (1,2-di-(11Z)-octadecenoyl, 18:1(11Z)/18:1(11Z)) + H+ + pinolenic acid (18:3(5Z,9Z,12Z))  (cytoplasm)
   Genes: COBRAProtein323 [maker_Scaffold_256-augustus-gene-0.43] or COBRAProtein324 [maker_Scaffold_327-snap-gene-0.105]

177. acyl-CoA: diacylglycerol acyltransferase (18:4(5Z,9Z,12Z,15Z)) (ACOADAGAT18111Z18111Z1845Z9Z12Z15Z)
   1,2-Diacyl-sn-glycerol (1,2-di-(11Z)-octadecenoyl, 18:1(11Z)/18:1(11Z)) + coniferonyl-coa -> Coenzyme A + Triacylglycerol (18:1(11Z)/18:1(11Z)/18:4(5Z,9Z,12Z,15Z))  (cytoplasm)
   Genes: COBRAProtein300 [genemark_Scaffold_211-abinit-gene-0.14]

178. triacylglycerol acylhydrolase (18:1(11Z)/18:1(11Z)/18:4(5Z,9Z,12Z,15Z)) (TAGAH18111Z18111Z1845Z9Z12Z15Z)
   H2O + Triacylglycerol (18:1(11Z)/18:1(11Z)/18:4(5Z,9Z,12Z,15Z)) -> 1,2-Diacyl-sn-glycerol (1,2-di-(11Z)-octadecenoyl, 18:1(11Z)/18:1(11Z)) + coniferonic acid (18:4(5Z,9Z,12Z,15Z))  (cytoplasm)
   Genes: COBRAProtein323 [maker_Scaffold_256-augustus-gene-0.43] or COBRAProtein324 [maker_Scaffold_327-snap-gene-0.105]

179. betaine lipid synthase (3-amino-3-carboxypropyltransferase) (18:1(11Z)/18:1(11Z)) (ACPT18111Z18111Z)
   1,2-Diacyl-sn-glycerol (1,2-di-(11Z)-octadecenoyl, 18:1(11Z)/18:1(11Z)) + S-Adenosyl-L-methionine -> 5-Methylthioadenosine + diacylglycerolhomoserine (18:1(11Z)/18:1(11Z)) + H+  (cytoplasm)
   Genes: COBRAProtein301 [augustus_masked_Scaffold_79-abinit-gene-0.2]

180. betaine lipid synthase (trimethylase) (18:1(11Z)/18:1(11Z)) (TM18111Z18111Z)
   3 S-Adenosyl-L-methionine + diacylglycerolhomoserine (18:1(11Z)/18:1(11Z)) -> 3 S-Adenosyl-L-homocysteine + diacylglyceryl-N,N,N-trimethylhomoserine (18:1(11Z)/18:1(11Z)) + 3 H+  (cytoplasm)
   Genes: COBRAProtein301 [augustus_masked_Scaffold_79-abinit-gene-0.2]

181. 1,2-diacyl-sn-glycerol acylhydrolase (18:1(11Z)/18:1(11Z)) (DAGAH18111Z18111Z)
   1,2-Diacyl-sn-glycerol (1,2-di-(11Z)-octadecenoyl, 18:1(11Z)/18:1(11Z)) + H2O -> H+ + 1-monoacylglycerol (18:1(11Z)) + octadecenoate (18:1(11Z))  (cytoplasm)
   Genes: COBRAProtein307 [genemark_Scaffold_1035-abinit-gene-0.23]

182. phospholipid: diacylglycerol acyltransferase (16:0) (PLDAGAT18111Z18111Z1601)
   1,2-Diacyl-sn-glycerol (1,2-di-(11Z)-octadecenoyl, 18:1(11Z)/18:1(11Z)) + 1-(11Z)-octadecenoyl,2-hexadecanoyl-sn-glycerol 3-phosphate -> 1-octadec-11-enoyl-sn-glycerol 3-phosphate + Triacylglycerol (18:1(11Z)/18:1(11Z)/16:0)  (cytoplasm)
   Genes: COBRAProtein321 [maker_Scaffold_112-augustus-gene-0.87]

183. phospholipid: diacylglycerol acyltransferase (16:0) (PLDAGAT18111Z18111Z1602)
   1,2-Diacyl-sn-glycerol (1,2-di-(11Z)-octadecenoyl, 18:1(11Z)/18:1(11Z)) + 1-(9Z)-octadecenoyl,2-hexadecanoyl-sn-glycerol 3-phosphate -> 1-octadec-9-enoyl-sn-glycerol 3-phosphate + Triacylglycerol (18:1(11Z)/18:1(11Z)/16:0)  (cytoplasm)
   Genes: COBRAProtein321 [maker_Scaffold_112-augustus-gene-0.87]

184. phospholipid: diacylglycerol acyltransferase (18:1(11Z)) (PLDAGAT18111Z18111Z18111Z1)
   1,2-Diacyl-sn-glycerol (1,2-di-(11Z)-octadecenoyl, 18:1(11Z)/18:1(11Z)) + 1-hexadecanoyl,2-(11Z)-octadecenoyl-sn-glycerol 3-phosphate -> 1-hexadecanoyl-sn-glycerol 3-phosphate + Triacylglycerol (18:1(11Z)/18:1(11Z)/18:1(11Z))  (cytoplasm)
   Genes: COBRAProtein321 [maker_Scaffold_112-augustus-gene-0.87]

185. phospholipid: diacylglycerol acyltransferase (18:1(11Z)) (PLDAGAT18111Z18111Z18111Z2)
   1,2-Diacyl-sn-glycerol (1,2-di-(11Z)-octadecenoyl, 18:1(11Z)/18:1(11Z)) + 1-(11Z)-octadecenoyl,2-(11Z)-octadecenoyl-sn-glycerol 3-phosphate -> 1-octadec-11-enoyl-sn-glycerol 3-phosphate + Triacylglycerol (18:1(11Z)/18:1(11Z)/18:1(11Z))  (cytoplasm)
   Genes: COBRAProtein321 [maker_Scaffold_112-augustus-gene-0.87]

186. phospholipid: diacylglycerol acyltransferase (18:1(11Z)) (PLDAGAT18111Z18111Z18111Z3)
   1,2-Diacyl-sn-glycerol (1,2-di-(11Z)-octadecenoyl, 18:1(11Z)/18:1(11Z)) + 1-(9Z)-octadecenoyl,2-(11Z)-octadecenoyl-sn-glycerol 3-phosphate -> 1-octadec-9-enoyl-sn-glycerol 3-phosphate + Triacylglycerol (18:1(11Z)/18:1(11Z)/18:1(11Z))  (cytoplasm)
   Genes: COBRAProtein321 [maker_Scaffold_112-augustus-gene-0.87]